Vitamin B6 metabolism in Chondromyces crocatus
Subsystem of KBase model GCF_001189295.1, a genome-scale metabolic model of Chondromyces crocatus. It holds 6 reactions and 5 genes.
The model file names no subsystems; reactions are grouped by the subsystem or pathway that their identifiers have in BiGG, VMH, KEGG or MetaCyc, so a group may be only a fragment of its pathway.

1. pyridoxine 5'-phosphate synthase, EC 2.6.99.2
   1-deoxy-D-xylulose5-phosphate + 3-Amino-2-oxopropyl phosphate => 2 H2O + Phosphate + H+ + Pyridoxine phosphate  (cytosol)
   Genes: CMC5_RS35815
   KEGG R05838

2. D-erythrose 4-phosphate:NAD+ oxidoreductase, EC 1.2.1.72
   H2O + NAD + D-Erythrose4-phosphate => NADH + 2 H+ + 4-Phosphoerythronate  (cytosol)
   Genes: CMC5_RS08130
   KEGG R01825

3. NAD-dependent threonine 4-phosphate dehydrogenase, EC 1.1.1.262
   NAD + 4-(Phosphonooxy)-threonine <=> NADH + H+ + 2-Amino-3-oxo-4-phosphonooxybutyrate  (cytosol)
   Genes: CMC5_RS35455
   KEGG R05681

4. O-Phospho-4-hydroxy-L-threonine phospho-lyase (adding water), EC 4.2.3.1
   H2O + 4-(Phosphonooxy)-threonine => Phosphate + 4-Hydroxy-L-threonine  (cytosol)
   Genes: CMC5_RS05420
   KEGG R05086

5. O-Phospho-4-hydroxy-L-threonine:2-oxoglutarate aminotransferase, EC 2.6.1.52
   2-Oxoglutarate + 4-(Phosphonooxy)-threonine <=> L-Glutamate + 2-Oxo-3-hydroxy-4-phosphobutanoate  (cytosol)
   Genes: CMC5_RS19715
   KEGG R05085

6. Pyridoxal 5-phosphate synthase
   L-Glutamine + Glyceraldehyde3-phosphate + D-Ribulose5-phosphate => 3 H2O + Phosphate + Pyridoxal phosphate + L-Glutamate + H+  (cytosol)

Genes: CMC5_RS35815, CMC5_RS08130, CMC5_RS35455, CMC5_RS05420, CMC5_RS19715